Fatty acid synthesis in Staphylococcus aureus A6300
Subsystem of AGORA2 Staphylococcus aureus A6300, a genome-scale metabolic model of Staphylococcus aureus A6300, version 2.01. It holds 124 reactions and 11 genes.

- 2-methylpropionyl-ACP,isobutyryl-ACP + H+ + Malonyl-[acyl-carrier protein] => 4-methyl-3-oxo-pentanoyl-ACP + acyl carrier protein + CO2 in the cytosol. 2-methylpropionyl-ACPmalonyl-[acyl-carrier-protein] C-acyltransferase (decarboxylating) (EC 2.3.1.41), encoded by SAIG_RS15935 and SAIG_RS15940. MetaNetX MNXR47568.
- 4-methyl-3-oxo-pentanoyl-ACP + H+ + NADPH <=> 4-methyl-3-hydroxy-pentanoyl-ACP + NADP+ in the cytosol. 4-methyl-3-oxo-pentanoyl-ACPNADP+ oxidoreductase (EC 1.1.1.100), encoded by SAIG_RS17875. MetaNetX MNXR27684.
- 3-methylbutanoyl-ACP,isovaleryl-ACP + H+ + Malonyl-[acyl-carrier protein] => 5-methyl-3-oxo-hexanoyl-ACP + acyl carrier protein + CO2 in the cytosol. 3-methylbutanoyl-ACPmalonyl-[acyl-carrier-protein] C-acyltransferase (decarboxylating) (EC 2.3.1.41), encoded by SAIG_RS15935 and SAIG_RS15940. MetaNetX MNXR47561.
- 5-methyl-3-oxo-hexanoyl-ACP + H+ + NADPH <=> 5-methyl-3-hydroxy-hexanoyl-ACP + NADP+ in the cytosol. 5-methyl-3-oxo-hexanoyl-ACPNADP+ oxidoreductase (EC 1.1.1.100), encoded by SAIG_RS17875. MetaNetX MNXR27659.
- 5-methyl-3-hydroxy-hexanoyl-ACP => 5-methyl-trans-hex-2-enoyl-ACP + H2O in the cytosol. 5-methyl-3-hydroxy-hexanoyl-ACP hydro-lyase (EC 4.2.1.59), no gene assigned. MetaNetX MNXR27660.
- 5-methyl-trans-hex-2-enoyl-ACP + H+ + NADH => 5-methyl-hexanoyl-ACP + NAD+ in the cytosol. 5-methyl-trans-hex-2-enoyl-ACPNAD+ oxidoreductase (A-specific) (EC 1.3.1.9), encoded by SAIG_RS14745. MetaNetX MNXR27713.
- 5-methyl-hexanoyl-ACP + H+ + Malonyl-[acyl-carrier protein] => 7-methyl-3-oxo-octanoyl-ACP + acyl carrier protein + CO2 in the cytosol. 5-methyl-hexanoyl-ACPmalonyl-[acyl-carrier-protein] C-acyltransferase (decarboxylating) (EC 2.3.1.41), encoded by SAIG_RS15940 and SAIG_RS15935. MetaNetX MNXR47562.
- 7-methyl-3-oxo-octanoyl-ACP + H+ + NADPH <=> 7-methyl-3-hydroxy-octanoyl-ACP + NADP+ in the cytosol. 7-methyl-3-oxo-octanoyl-ACPNADP+ oxidoreductase (EC 1.1.1.100), encoded by SAIG_RS17875. MetaNetX MNXR27663.
- 7-methyl-3-hydroxy-octanoyl-ACP => 7-methyl-trans-oct-2-enoyl-ACP + H2O in the cytosol. 7-methyl-3-hydroxy-octanoyl-ACP hydro-lyase (EC 4.2.1.59), no gene assigned. MetaNetX MNXR27664.
- 7-methyl-trans-oct-2-enoyl-ACP + H+ + NADH => 7-methyl-octanoyl-ACP + NAD+ in the cytosol. 7-methyl-trans-oct-2-enoyl-ACPNAD+ oxidoreductase (A-specific) (EC 1.3.1.9), encoded by SAIG_RS14745. MetaNetX MNXR27714.
- 7-methyl-octanoyl-ACP + H+ + Malonyl-[acyl-carrier protein] => 9-methyl-3-oxo-decanoyl-ACP + acyl carrier protein + CO2 in the cytosol. 7-methyl-octanoyl-ACPmalonyl-[acyl-carrier-protein] C-acyltransferase (decarboxylating) (EC 2.3.1.41), encoded by SAIG_RS15935 and SAIG_RS15940. MetaNetX MNXR47563.
- 9-methyl-3-oxo-decanoyl-ACP + H+ + NADPH <=> 9-methyl-3-hydroxy-decanoyl-ACP + NADP+ in the cytosol. 9-methyl-3-oxo-decanoyl-ACPNADP+ oxidoreductase (EC 1.1.1.100), encoded by SAIG_RS17875. MetaNetX MNXR27667.
- 9-methyl-3-hydroxy-decanoyl-ACP => 9-methyl-trans-dec-2-enoyl-ACP + H2O in the cytosol. 9-methyl-3-hydroxy-decanoyl-ACP hydro-lyase (EC 4.2.1.59), no gene assigned. MetaNetX MNXR27668.
- 9-methyl-trans-dec-2-enoyl-ACP + H+ + NADH => 9-methyl-decanoyl-ACP + NAD+ in the cytosol. 9-methyl-trans-dec-2-enoyl-ACPNAD+ oxidoreductase (A-specific) (EC 1.3.1.9), encoded by SAIG_RS14745. MetaNetX MNXR27715.
- 9-methyl-decanoyl-ACP + H+ + Malonyl-[acyl-carrier protein] => 11-methyl-3-oxo-dodecanoyl-ACP + acyl carrier protein + CO2 in the cytosol. 9-methyl-decanoyl-ACPmalonyl-[acyl-carrier-protein] C-acyltransferase (decarboxylating) (EC 2.3.1.41), encoded by SAIG_RS15935 and SAIG_RS15940. MetaNetX MNXR47564.
- 11-methyl-3-oxo-dodecanoyl-ACP + H+ + NADPH <=> 11-methyl-3-hydroxy-dodecanoyl-ACP + NADP+ in the cytosol. 11-methyl-3-oxo-dodecanoyl-ACPNADP+ oxidoreductase (EC 1.1.1.100), encoded by SAIG_RS17875. MetaNetX MNXR27671.
- 11-methyl-3-hydroxy-dodecanoyl-ACP => 11-methyl-trans-dodec-2-enoyl-ACP + H2O in the cytosol. 11-methyl-3-hydroxy-dodecanoyl-ACP hydro-lyase (EC 4.2.1.59), no gene assigned. MetaNetX MNXR27672.
- 11-methyl-trans-dodec-2-enoyl-ACP + H+ + NADH => 11-methyl-dodecanoyl-ACP + NAD+ in the cytosol. 11-methyl-trans-dodec-2-enoyl-ACPNAD+ oxidoreductase (A-specific) (EC 1.3.1.9), encoded by SAIG_RS14745. MetaNetX MNXR27716.
- 11-methyl-dodecanoyl-ACP + H+ + Malonyl-[acyl-carrier protein] => 13-methyl-3-oxo-tetra-decanoyl-ACP + acyl carrier protein + CO2 in the cytosol. 11-methyl-dodecanoyl-ACPmalonyl-[acyl-carrier-protein] C-acyltransferase (decarboxylating) (EC 2.3.1.41), encoded by SAIG_RS15940 and SAIG_RS15935. MetaNetX MNXR47565.
- 13-methyl-3-oxo-tetra-decanoyl-ACP + H+ + NADPH <=> 13-methyl-3-hydroxy-tetra-decanoyl-ACP + NADP+ in the cytosol. 13-methyl-3-oxo-tetra-decanoyl-ACPNADP+ oxidoreductase (EC 1.1.1.100), encoded by SAIG_RS17875. MetaNetX MNXR27675.
- 13-methyl-3-hydroxy-tetra-decanoyl-ACP => 13-methyl-trans-tetra-dec-2-enoyl-ACP + H2O in the cytosol. 13-methyl-3-hydroxy-tetra-decanoyl-ACP hydro-lyase (EC 4.2.1.59), no gene assigned. MetaNetX MNXR27676.
- 13-methyl-trans-tetra-dec-2-enoyl-ACP + H+ + NADH => 13-methyl-tetra-decanoyl-ACP + NAD+ in the cytosol. 13-methyl-trans-tetra-dec-2-enoyl-ACPNAD+ oxidoreductase (A-specific) (EC 1.3.1.9), encoded by SAIG_RS14745. MetaNetX MNXR27717.
- 13-methyl-tetra-decanoyl-ACP + H+ + Malonyl-[acyl-carrier protein] => 15-methyl-3-oxo-hexa-decanoyl-ACP + acyl carrier protein + CO2 in the cytosol. 13-methyl-tetra-decanoyl-ACPmalonyl-[acyl-carrier-protein] C-acyltransferase (decarboxylating) (EC 2.3.1.41), encoded by SAIG_RS15935 and SAIG_RS15940. MetaNetX MNXR47566.
- 15-methyl-3-oxo-hexa-decanoyl-ACP + H+ + NADPH <=> 15-methyl-3-hydroxy-hexa-decanoyl-ACP + NADP+ in the cytosol. 15-methyl-3-oxo-hexa-decanoyl-ACPNADP+ oxidoreductase (EC 1.1.1.100), encoded by SAIG_RS17875. MetaNetX MNXR27679.
- 15-methyl-3-hydroxy-hexa-decanoyl-ACP => 15-methyl-trans-hexa-dec-2-enoyl-ACP + H2O in the cytosol. 15-methyl-3-hydroxy-hexa-decanoyl-ACP hydro-lyase (EC 4.2.1.59), no gene assigned. MetaNetX MNXR27680.
- 15-methyl-trans-hexa-dec-2-enoyl-ACP + H+ + NADH => 15-methyl-hexa-decanoyl-ACP + NAD+ in the cytosol. 15-methyl-trans-hexa-dec-2-enoyl-ACPNAD+ oxidoreductase (A-specific) (EC 1.3.1.9), encoded by SAIG_RS14745. MetaNetX MNXR27718.
- 2-methylbutanoyl-ACP,2-methylbutyryl-ACP + H+ + Malonyl-[acyl-carrier protein] => 4-methyl-3-oxo-hexanoyl-ACP + acyl carrier protein + CO2 in the cytosol. 4-methyl-3-oxo-hexanoyl-ACPmalonyl-[acyl-carrier-protein] C-acyltransferase (decarboxylating) (EC 2.3.1.41), encoded by SAIG_RS15935 and SAIG_RS15940. MetaNetX MNXR47554.
- 4-methyl-3-oxo-hexanoyl-ACP + H+ + NADPH <=> 4-methyl-3-hydroxy-hexanoyl-ACP + NADP+ in the cytosol. 4-methyl-3-oxo-hexanoyl-ACPNADP+ oxidoreductase (EC 1.1.1.100), encoded by SAIG_RS17875. MetaNetX MNXR27634.
- 4-methyl-3-hydroxy-hexanoyl-ACP => 4-methyl-trans-hex-2-enoyl-ACP + H2O in the cytosol. 4-methyl-3-hydroxy-hexanoyl-ACP hydro-lyase (EC 4.2.1.59), no gene assigned. MetaNetX MNXR27635.
- 4-methyl-trans-hex-2-enoyl-ACP + H+ + NADH => 4-methyl-hexanoyl-ACP + NAD+ in the cytosol. 4-methyl-trans-hex-2-enoyl-ACPNAD+ oxidoreductase (A-specific) (EC 1.3.1.9), encoded by SAIG_RS14745. MetaNetX MNXR27707.
- 4-methyl-hexanoyl-ACP + H+ + Malonyl-[acyl-carrier protein] => 6-methyl-3-oxo-octanoyl-ACP + acyl carrier protein + CO2 in the cytosol. 4-methyl-hexanoyl-ACPmalonyl-[acyl-carrier-protein] C-acyltransferase (decarboxylating) (EC 2.3.1.41), encoded by SAIG_RS15935 and SAIG_RS15940. MetaNetX MNXR47555.
- 6-methyl-3-oxo-octanoyl-ACP + H+ + NADPH <=> 6-methyl-3-hydroxy-octanoyl-ACP + NADP+ in the cytosol. 6-methyl-3-oxo-octanoyl-ACPNADP+ oxidoreductase (EC 1.1.1.100), encoded by SAIG_RS17875. MetaNetX MNXR27638.
- 6-methyl-3-hydroxy-octanoyl-ACP => 6-methyl-trans-oct-2-enoyl-ACP + H2O in the cytosol. 6-methyl-3-hydroxy-octanoyl-ACP hydro-lyase (EC 4.2.1.59), no gene assigned. MetaNetX MNXR27639.
- 6-methyl-trans-oct-2-enoyl-ACP + H+ + NADH => 6-methyl-octanoyl-ACP + NAD+ in the cytosol. 6-methyl-trans-oct-2-enoyl-ACPNAD+ oxidoreductase (A-specific) (EC 1.3.1.9), encoded by SAIG_RS14745. MetaNetX MNXR27708.
- 6-methyl-octanoyl-ACP + H+ + Malonyl-[acyl-carrier protein] => 8-methyl-3-oxo-decanoyl-ACP + acyl carrier protein + CO2 in the cytosol. 6-methyl-octanoyl-ACPmalonyl-[acyl-carrier-protein] C-acyltransferase (decarboxylating) (EC 2.3.1.41), encoded by SAIG_RS15940 and SAIG_RS15935. MetaNetX MNXR47556.
- 8-methyl-3-oxo-decanoyl-ACP + H+ + NADPH <=> 8-methyl-3-hydroxy-decanoyl-ACP + NADP+ in the cytosol. 8-methyl-3-oxo-decanoyl-ACPNADP+ oxidoreductase (EC 1.1.1.100), encoded by SAIG_RS17875. MetaNetX MNXR27642.
- 8-methyl-3-hydroxy-decanoyl-ACP => 8-methyl-trans-dec-2-enoyl-ACP + H2O in the cytosol. 8-methyl-3-hydroxy-decanoyl-ACP hydro-lyase (EC 4.2.1.59), no gene assigned. MetaNetX MNXR27643.
- 8-methyl-trans-dec-2-enoyl-ACP + H+ + NADH => 8-methyl-decanoyl-ACP + NAD+ in the cytosol. 8-methyl-trans-dec-2-enoyl-ACPNAD+ oxidoreductase (A-specific) (EC 1.3.1.9), encoded by SAIG_RS14745. MetaNetX MNXR27709.
- 8-methyl-decanoyl-ACP + H+ + Malonyl-[acyl-carrier protein] => 10-methyl-3-oxo-dodecanoyl-ACP + acyl carrier protein + CO2 in the cytosol. 8-methyl-decanoyl-ACPmalonyl-[acyl-carrier-protein] C-acyltransferase (decarboxylating) (EC 2.3.1.41), encoded by SAIG_RS15935 and SAIG_RS15940. MetaNetX MNXR47557.
- 10-methyl-3-oxo-dodecanoyl-ACP + H+ + NADPH <=> 10-methyl-3-hydroxy-dodecanoyl-ACP + NADP+ in the cytosol. 10-methyl-3-oxo-dodecanoyl-ACPNADP+ oxidoreductase (EC 1.1.1.100), encoded by SAIG_RS17875. MetaNetX MNXR27646.
- 10-methyl-3-hydroxy-dodecanoyl-ACP => 10-methyl-trans-dodec-2-enoyl-ACP + H2O in the cytosol. 10-methyl-3-hydroxy-dodecanoyl-ACP hydro-lyase (EC 4.2.1.59), no gene assigned. MetaNetX MNXR27647.
- 10-methyl-trans-dodec-2-enoyl-ACP + H+ + NADH => 10-methyl-dodecanoyl-ACP + NAD+ in the cytosol. 10-methyl-trans-dodec-2-enoyl-ACPNAD+ oxidoreductase (A-specific) (EC 1.3.1.9), encoded by SAIG_RS14745. MetaNetX MNXR27710.
- 10-methyl-dodecanoyl-ACP + H+ + Malonyl-[acyl-carrier protein] => 12-methyl-3-oxo-tetra-decanoyl-ACP + acyl carrier protein + CO2 in the cytosol. 10-methyl-dodecanoyl-ACPmalonyl-[acyl-carrier-protein] C-acyltransferase (decarboxylating) (EC 2.3.1.41), encoded by SAIG_RS15935 and SAIG_RS15940. MetaNetX MNXR47558.
- 12-methyl-3-oxo-tetra-decanoyl-ACP + H+ + NADPH <=> 12-methyl-3-hydroxy-tetra-decanoyl-ACP + NADP+ in the cytosol. 12-methyl-3-oxo-tetra-decanoyl-ACPNADP+ oxidoreductase (EC 1.1.1.100), encoded by SAIG_RS17875. MetaNetX MNXR27650.
- 12-methyl-3-hydroxy-tetra-decanoyl-ACP => 12-methyl-trans-tetra-dec-2-enoyl-ACP + H2O in the cytosol. 12-methyl-3-hydroxy-tetra-decanoyl-ACP hydro-lyase (EC 4.2.1.59), no gene assigned. MetaNetX MNXR27651.
- 12-methyl-trans-tetra-dec-2-enoyl-ACP + H+ + NADH => 12-methyl-tetra-decanoyl-ACP + NAD+ in the cytosol. 12-methyl-trans-tetra-dec-2-enoyl-ACPNAD+ oxidoreductase (A-specific) (EC 1.3.1.9), encoded by SAIG_RS14745. MetaNetX MNXR27711.
- 12-methyl-tetra-decanoyl-ACP + H+ + Malonyl-[acyl-carrier protein] => 14-methyl-3-oxo-hexa-decanoyl-ACP + acyl carrier protein + CO2 in the cytosol. 12-methyl-tetra-decanoyl-ACPmalonyl-[acyl-carrier-protein] C-acyltransferase (decarboxylating) (EC 2.3.1.41), encoded by SAIG_RS15940 and SAIG_RS15935. MetaNetX MNXR47559.
- 14-methyl-3-oxo-hexa-decanoyl-ACP + H+ + NADPH <=> 14-methyl-3-hydroxy-hexa-decanoyl-ACP + NADP+ in the cytosol. 14-methyl-3-oxo-hexa-decanoyl-ACPNADP+ oxidoreductase (EC 1.1.1.100), encoded by SAIG_RS17875. MetaNetX MNXR27654.
- 14-methyl-3-hydroxy-hexa-decanoyl-ACP => 14-methyl-trans-hexa-dec-2-enoyl-ACP + H2O in the cytosol. 14-methyl-3-hydroxy-hexa-decanoyl-ACP hydro-lyase (EC 4.2.1.59), no gene assigned. MetaNetX MNXR27655.
- 14-methyl-trans-hexa-dec-2-enoyl-ACP + H+ + NADH => 14-methyl-hexa-decanoyl-ACP + NAD+ in the cytosol. 14-methyl-trans-hexa-dec-2-enoyl-ACPNAD+ oxidoreductase (A-specific) (EC 1.3.1.9), encoded by SAIG_RS14745. MetaNetX MNXR27712.
- H+ + NADH + trans-Oct-2-enoyl-CoA => NAD+ + Octanoyl-CoA (n-C8:0CoA) in the cytosol. acyl-CoA dehydrogenase (octanoyl-CoA), reversed (EC 1.3.8.7, 1.3.8.8), encoded by SAIG_RS15100 or SAIG_RS13080. MetaNetX MNXR415.
- trans-Dec-2-enoyl-CoA + H+ + NADH => Decanoyl-CoA (n-C10:0CoA) + NAD+ in the cytosol. acyl-CoA dehydrogenase (decanoyl-CoA), reversed (EC 1.3.8.7, 1.3.8.8), encoded by SAIG_RS13080 or SAIG_RS15100. MetaNetX MNXR417.
- trans-Dodec-2-enoyl-CoA + H+ + NADH => Dodecanoyl-CoA (n-C12:0CoA) + NAD+ in the cytosol. acyl-CoA dehydrogenase (dodecanoyl-CoA), reversed (EC 1.3.8.7, 1.3.8.8), encoded by SAIG_RS13080 or SAIG_RS15100. MetaNetX MNXR419.
- H+ + NADH + trans-Tetradec-2-enoyl-CoA => NAD+ + Tetradecanoyl-CoA (n-C14:0CoA) in the cytosol. acyl-CoA dehydrogenase (tetradecanoyl-CoA), reversed (EC 1.3.8.7, 1.3.8.8), encoded by SAIG_RS15100 or SAIG_RS13080. MetaNetX MNXR421.
- H+ + trans-Hexadec-2-enoyl-CoA + NADH => NAD+ + Palmitoyl-CoA (n-C16:0CoA) in the cytosol. acyl-CoA dehydrogenase (hexadecanoyl-CoA), irreversible (EC 1.3.8.7, 1.3.8.8), encoded by SAIG_RS13080 or SAIG_RS15100. MetaNetX MNXR423.
- 10-methyl-trans-undec-2-enoyl-ACP + H+ + NADH => 10-methyl-undecanoyl-ACP + NAD+ in the cytosol. 10-methyl-trans-undec-2-enoyl-ACPNAD+ oxidoreductase (A-specific) (EC 1.3.1.9), encoded by SAIG_RS14745. MetaNetX MNXR27722.
- 10-methyl-undecanoyl-ACP + H+ + Malonyl-[acyl-carrier protein] => 12-methyl-3-oxo-tridecanoyl-ACP + acyl carrier protein + CO2 in the cytosol. 10-methyl-undecanoyl-ACPmalonyl-[acyl-carrier-protein] C-acyltransferase (decarboxylating) (EC 2.3.1.41), encoded by SAIG_RS15940 and SAIG_RS15935. MetaNetX MNXR47572.
- 12-methyl-3-oxo-tridecanoyl-ACP + H+ + NADPH <=> 12-methyl-3-hydroxy-tridecanoyl-ACP + NADP+ in the cytosol. 12-methyl-3-oxo-tridecanoyl-ACPNADP+ oxidoreductase (EC 1.1.1.100), encoded by SAIG_RS17875. MetaNetX MNXR27700.
- 12-methyl-trans-tridec-2-enoyl-ACP + H+ + NADH => 12-methyl-tridecanoyl-ACP + NAD+ in the cytosol. 12-methyl-trans-tridec-2-enoyl-ACPNAD+ oxidoreductase (A-specific) (EC 1.3.1.9), encoded by SAIG_RS14745. MetaNetX MNXR27723.
- 12-methyl-tridecanoyl-ACP + H+ + Malonyl-[acyl-carrier protein] => 14-methyl-3-oxo-pentadecanoyl-ACP + acyl carrier protein + CO2 in the cytosol. 12-methyl-tridecanoyl-ACPmalonyl-[acyl-carrier-protein] C-acyltransferase (decarboxylating) (EC 2.3.1.41), encoded by SAIG_RS15940 and SAIG_RS15935. MetaNetX MNXR47573.
- 14-methyl-3-oxo-pentadecanoyl-ACP + H+ + NADPH <=> 14-methyl-3-hydroxy-pentadecanoyl-ACP + NADP+ in the cytosol. 14-methyl-3-oxo-pentadecanoyl-ACPNADP+ oxidoreductase (EC 1.1.1.100), encoded by SAIG_RS17875. MetaNetX MNXR27704.
- 14-methyl-trans-pentadec-2-enoyl-ACP + H+ + NADH => 14-methyl-pentadecanoyl-ACP + NAD+ in the cytosol. 14-methyl-trans-pentadec-2-enoyl-ACPNAD+ oxidoreductase (A-specific) (EC 1.3.1.9), encoded by SAIG_RS14745. MetaNetX MNXR27724.
- 4-methyl-trans-pent-2-enoyl-ACP + H+ + NADH => 4-methyl-pentanoyl-ACP + NAD+ in the cytosol. 4-methyl-trans-pent-2-enoyl-ACPNAD+ oxidoreductase (A-specific) (EC 1.3.1.9), encoded by SAIG_RS14745. MetaNetX MNXR27719.
- 4-methyl-pentanoyl-ACP + H+ + Malonyl-[acyl-carrier protein] => 6-methyl-3-oxo-heptanoyl-ACP + acyl carrier protein + CO2 in the cytosol. 4-methyl-pentanoyl-ACPmalonyl-[acyl-carrier-protein] C-acyltransferase (decarboxylating) (EC 2.3.1.41), encoded by SAIG_RS15935 and SAIG_RS15940. MetaNetX MNXR47569.
- 6-methyl-3-oxo-heptanoyl-ACP + H+ + NADPH <=> 6-methyl-3-hydroxy-heptanoyl-ACP + NADP+ in the cytosol. 6-methyl-3-oxo-heptanoyl-ACPNADP+ oxidoreductase (EC 1.1.1.100), encoded by SAIG_RS17875. MetaNetX MNXR27688.
- 6-methyl-trans-hept-2-enoyl-ACP + H+ + NADH => 6-methyl-heptanoyl-ACP + NAD+ in the cytosol. 6-methyl-trans-hept-2-enoyl-ACPNAD+ oxidoreductase (A-specific) (EC 1.3.1.9), encoded by SAIG_RS14745. MetaNetX MNXR27720.
- 6-methyl-heptanoyl-ACP + H+ + Malonyl-[acyl-carrier protein] => 8-methyl-3-oxo-nonanoyl-ACP + acyl carrier protein + CO2 in the cytosol. 6-methyl-heptanoyl-ACPmalonyl-[acyl-carrier-protein] C-acyltransferase (decarboxylating) (EC 2.3.1.41), encoded by SAIG_RS15935 and SAIG_RS15940. MetaNetX MNXR47570.
- 8-methyl-3-oxo-nonanoyl-ACP + H+ + NADPH <=> 8-methyl-3-hydroxy-nonanoyl-ACP + NADP+ in the cytosol. 8-methyl-3-oxo-nonanoyl-ACPNADP+ oxidoreductase (EC 1.1.1.100), encoded by SAIG_RS17875. MetaNetX MNXR27692.
- 8-methyl-trans-non-2-enoyl-ACP + H+ + NADH => 8-methyl-nonanoyl-ACP + NAD+ in the cytosol. 8-methyl-trans-non-2-enoyl-ACPNAD+ oxidoreductase (A-specific) (EC 1.3.1.9), encoded by SAIG_RS14745. MetaNetX MNXR27721.
- 8-methyl-nonanoyl-ACP + H+ + Malonyl-[acyl-carrier protein] => 10-methyl-3-oxo-undecanoyl-ACP + acyl carrier protein + CO2 in the cytosol. 8-methyl-nonanoyl-ACPmalonyl-[acyl-carrier-protein] C-acyltransferase (decarboxylating) (EC 2.3.1.41), encoded by SAIG_RS15940 and SAIG_RS15935. MetaNetX MNXR47571.
- 10-methyl-3-oxo-undecanoyl-ACP + H+ + NADPH <=> 10-methyl-3-hydroxy-undecanoyl-ACP + NADP+ in the cytosol. 10-methyl-3-oxo-undecanoyl-ACPNADP+ oxidoreductase (EC 1.1.1.100), encoded by SAIG_RS17875. MetaNetX MNXR27696.
- 2-methylcrotonoyl-CoA(4-) + H2O <=> (2S,3S)-3-hydroxy-2-methylbutanoyl-CoA(4-) in the cytosol. 2-Methylprop-2-enoyl-CoA (2-Methylbut-2-enoyl-CoA) (EC 4.2.1.17), encoded by SAIG_RS15380. MetaNetX MNXR1873.
- (2S,3S)-3-hydroxy-2-methylbutanoyl-CoA(4-) + NAD+ <=> 2-methylacetoacetyl-CoA(4-) + H+ + NADH in the cytosol. 3-hydroxyacyl-CoA dehydrogenase (2-Methylacetoacetyl-CoA) (EC 1.1.1.35), encoded by SAIG_RS15380 and (SAIG_RS12770 or SAIG_RS15380). MetaNetX MNXR2909.
- ATP + CoA + tetradecanoate (n-C14:0) => AMP + Diphosphate + Tetradecanoyl-CoA (n-C14:0CoA) in the cytosol. Fatty-Acid- Coenzyme A Ligase (Tetradecanoate) (EC 6.2.1.3), encoded by SAIG_RS15120 or SAIG_RS11580 or SAIG_RS15390.
- ATP + CoA + Hexadecanoate (n-C16:0) => AMP + Palmitoyl-CoA (n-C16:0CoA) + Diphosphate in the cytosol. C160 Fatty Acid Activation (EC 6.2.1.3), encoded by SAIG_RS15390 or SAIG_RS11580 or SAIG_RS15120.
- ATP + CoA + Hexadecenoate (n-C16:1) <=> AMP + Hexadecenoyl-CoA (n-C16:1CoA) + Diphosphate in the cytosol. Fatty-Acid- Coenzyme A Ligase (Hexadecenoate), encoded by SAIG_RS15120 or SAIG_RS15390 or SAIG_RS11580. MetaNetX MNXR99156.
- ATP + CoA + octadecanoate (n-C18:0) => AMP + Diphosphate + Stearoyl-CoA (n-C18:0CoA) in the cytosol. C180 Fatty Acid Activation (EC 6.2.1.3), encoded by SAIG_RS11580 or SAIG_RS15390 or SAIG_RS15120.
- ATP + CoA + octadecenoate (n-C18:1) => AMP + Octadecenoyl-CoA (n-C18:1CoA) + Diphosphate in the cytosol. C181 Fatty Acid Activation (EC 6.2.1.3), encoded by SAIG_RS15120 or SAIG_RS11580 or SAIG_RS15390.
- ATP + CoA + Fatty acid (Anteiso-C15:0) <=> fa4coa,Anteiso-C15:0 CoA Anteisopentadecanoyl-CoA + AMP + Diphosphate in the cytosol. fatty-acid--CoA ligase (ANTEISO15) (EC 6.2.1.3), encoded by SAIG_RS11580 or SAIG_RS15390 or SAIG_RS15120. MetaNetX MNXR27602.
- ATP + CoA + Fatty acid (Anteiso-C17:0) <=> fa12coa,Anteiso-C17:0 CoA Anteisoheptadecanoyl-CoA + AMP + Diphosphate in the cytosol. fatty-acid--CoA ligase (ANTEISO17) (EC 6.2.1.3), encoded by SAIG_RS15390 or SAIG_RS11580 or SAIG_RS15120. MetaNetX MNXR27605.
- ATP + CoA + Fatty acid (Iso-C14:0) <=> AMP + fa1coa,Iso-C14:0 CoA Isotetradecanoyl-CoA + Diphosphate in the cytosol. fatty-acid--CoA ligase (ISO14) (EC 6.2.1.3), encoded by SAIG_RS11580 or SAIG_RS15390 or SAIG_RS15120. MetaNetX MNXR27601.
- ATP + CoA + Fatty acid (Iso-C15:0) <=> AMP + fa3coa,Iso-C15:0 CoA Isopentadecanoyl-CoA + Diphosphate in the cytosol. fatty-acid--CoA ligase (ISO15) (EC 6.2.1.3), encoded by SAIG_RS15120 or SAIG_RS11580 or SAIG_RS15390. MetaNetX MNXR27603.
- ATP + CoA + Fatty acid (iso-C16:0) <=> AMP + fa6coa,Iso-C16:0 CoA Isohexadecanoyl-CoA + Diphosphate in the cytosol. fatty-acid--CoA ligase (ISO16) (EC 6.2.1.3), encoded by SAIG_RS11580 or SAIG_RS15390 or SAIG_RS15120. MetaNetX MNXR27604.
- ATP + CoA + Fatty acid (Iso-C17:0) <=> AMP + fa11coa, Iso-C17:0 CoA Isoheptadecanoyl-CoA + Diphosphate in the cytosol. fatty-acid--CoA ligase (ISO17) (EC 6.2.1.3), encoded by SAIG_RS15390 or SAIG_RS11580 or SAIG_RS15120. MetaNetX MNXR27606.
- Acetoacetyl-CoA + H+ + NADH <=> (S)-3-hydroxybutanoyl-CoA(4-) + NAD+ in the cytosol. 3-hydroxyacyl-CoA dehydrogenase (acetoacetyl-CoA) (EC 1.1.1.35), encoded by SAIG_RS15380 and (SAIG_RS12770 or SAIG_RS15380). MetaNetX MNXR2899.
- 3-Oxohexanoyl-CoA + H+ + NADH <=> (S)-3-Hydroxyhexanoyl-CoA + NAD+ in the cytosol. 3-hydroxyacyl-CoA dehydrogenase (3-oxohexanoyl-CoA) (EC 1.1.1.35), encoded by (SAIG_RS12770 or SAIG_RS15380) and SAIG_RS15380. MetaNetX MNXR2901.
- 3-Oxooctanoyl-CoA + H+ + NADH <=> (S)-3-Hydroxyoctanoyl-CoA + NAD+ in the cytosol. 3-hydroxyacyl-CoA dehydrogenase (3-oxooctanoyl-CoA) (EC 1.1.1.35), encoded by (SAIG_RS12770 or SAIG_RS15380) and SAIG_RS15380. MetaNetX MNXR2902.
- 3-Oxodecanoyl-CoA + H+ + NADH <=> (S)-3-Hydroxydecanoyl-CoA + NAD+ in the cytosol. 3-hydroxyacyl-CoA dehydrogenase (3-oxodecanoyl-CoA) (EC 1.1.1.35), encoded by (SAIG_RS15380 or SAIG_RS12770) and SAIG_RS15380. MetaNetX MNXR2903.
- 3-Oxododecanoyl-CoA + H+ + NADH <=> (S)-3-Hydroxydodecanoyl-CoA + NAD+ in the cytosol. 3-hydroxyacyl-CoA dehydrogenase (3-oxododecanoyl-CoA) (EC 1.1.1.35), encoded by (SAIG_RS15380 or SAIG_RS12770) and SAIG_RS15380. MetaNetX MNXR2904.
- 3-Oxotetradecanoyl-CoA + H+ + NADH <=> (S)-3-Hydroxytetradecanoyl-CoA + NAD+ in the cytosol. 3-hydroxyacyl-CoA dehydrogenase (3-oxotetradecanoyl-CoA) (EC 1.1.1.35), encoded by SAIG_RS15380 and (SAIG_RS15380 or SAIG_RS12770). MetaNetX MNXR2905.
- 3-oxopalmitoyl-CoA(4-) + H+ + NADH <=> (S)-3-Hydroxyhexadecanoyl-CoA + NAD+ in the cytosol. 3-hydroxyacyl-CoA dehydrogenase (3-oxohexadecanoyl-CoA) (EC 1.1.1.35), encoded by (SAIG_RS15380 or SAIG_RS12770) and SAIG_RS15380. MetaNetX MNXR2906.
- (3S)-3-Hydroxyadipyl-CoA + NAD+ => H+ + NADH + 3-Oxoadipyl-CoA in the cytosol. 3-hydroxyadipyl-CoA dehydrogenase (NADH) (EC 1.1.1.35), encoded by SAIG_RS15380 and (SAIG_RS15380 or SAIG_RS12770). MetaNetX MNXR60328.
- Acetyl-ACP + H+ + Malonyl-[acyl-carrier protein] => acyl carrier protein + Acetoacetyl-ACP + CO2 in the cytosol. beta-ketoacyl-ACP synthase (EC 2.3.1.41), encoded by SAIG_RS15940 and SAIG_RS15935. MetaNetX MNXR83172.
- Acetoacetyl-ACP + H+ + NADPH <=> (3R)-3-Hydroxyacyl-[acyl-carrier protein] + NADP+ in the cytosol. 3-oxoacyl-[acyl-carrier-protein] reductase (n-C4:0) (EC 1.1.1.100), encoded by SAIG_RS17875. MetaNetX MNXR74285.
- (3R)-3-Hydroxyacyl-[acyl-carrier protein] => But-2-enoyl-[acyl-carrier protein] + H2O in the cytosol. 3-hydroxyacyl-[acyl-carrier-protein] dehydratase (n-C4:0) (EC 4.2.1.59), no gene assigned. MetaNetX MNXR71008.
- But-2-enoyl-[acyl-carrier protein] + H+ + NADH => Butyryl-ACP (n-C4:0ACP) + NAD+ in the cytosol. enoyl-[acyl-carrier-protein] reductase (NADH) (n-C4:0) (EC 1.3.1.9), encoded by SAIG_RS14745.
- Butyryl-ACP (n-C4:0ACP) + H+ + Malonyl-[acyl-carrier protein] => 3-Oxohexanoyl-[acyl-carrier protein] + acyl carrier protein + CO2 in the cytosol. 3-oxoacyl-[acyl-carrier-protein] synthase (n-C6:0) (EC 2.3.1.41), encoded by SAIG_RS15940 and SAIG_RS15935. MetaNetX MNXR81385.
- 3-Oxohexanoyl-[acyl-carrier protein] + H+ + NADPH <=> (R)-3-Hydroxyhexanoyl-[acyl-carrier protein] + NADP+ in the cytosol. 3-oxoacyl-[acyl-carrier-protein] reductase (n-C6:0) (EC 1.1.1.100), encoded by SAIG_RS17875. MetaNetX MNXR68190.
- (R)-3-Hydroxyhexanoyl-[acyl-carrier protein] => H2O + trans-Hex-2-enoyl-[acyl-carrier protein] in the cytosol. 3-hydroxyacyl-[acyl-carrier-protein] dehydratase (n-C6:0) (EC 4.2.1.59), no gene assigned. MetaNetX MNXR68177.
- H+ + NADH + trans-Hex-2-enoyl-[acyl-carrier protein] => Hexanoyl-ACP (n-C6:0ACP) + NAD+ in the cytosol. enoyl-[acyl-carrier-protein] reductase (NADH) (n-C6:0) (EC 1.3.1.9), encoded by SAIG_RS14745. MetaNetX MNXR68780.
- H+ + Hexanoyl-ACP (n-C6:0ACP) + Malonyl-[acyl-carrier protein] => 3-Oxooctanoyl-[acyl-carrier protein] + acyl carrier protein + CO2 in the cytosol. 3-oxoacyl-[acyl-carrier-protein] synthase (n-C8:0) (EC 2.3.1.41), encoded by SAIG_RS15935 and SAIG_RS15940. MetaNetX MNXR81386.
- 3-Oxooctanoyl-[acyl-carrier protein] + H+ + NADPH <=> (R)-3-Hydroxyoctanoyl-[acyl-carrier protein] + NADP+ in the cytosol. 3-oxoacyl-[acyl-carrier-protein] reductase (n-C8:0) (EC 1.1.1.100), encoded by SAIG_RS17875. MetaNetX MNXR68191.
- (R)-3-Hydroxyoctanoyl-[acyl-carrier protein] => H2O + trans-Oct-2-enoyl-[acyl-carrier protein] in the cytosol. 3-hydroxyacyl-[acyl-carrier-protein] dehydratase (n-C8:0) (EC 4.2.1.59), no gene assigned. MetaNetX MNXR68178.
- H+ + NADH + trans-Oct-2-enoyl-[acyl-carrier protein] => NAD+ + Octanoyl-ACP (n-C8:0ACP) in the cytosol. enoyl-[acyl-carrier-protein] reductase (NADH) (n-C8:0) (EC 1.3.1.9), encoded by SAIG_RS14745. MetaNetX MNXR68782.
- H+ + Malonyl-[acyl-carrier protein] + Octanoyl-ACP (n-C8:0ACP) => 3-Oxodecanoyl-[acyl-carrier protein] + acyl carrier protein + CO2 in the cytosol. 3-oxoacyl-[acyl-carrier-protein] synthase (n-C10:0) (EC 2.3.1.41), encoded by SAIG_RS15935 and SAIG_RS15940. MetaNetX MNXR81380.
- 3-Oxodecanoyl-[acyl-carrier protein] + H+ + NADPH <=> (R)-3-Hydroxydecanoyl-[acyl-carrier protein] + NADP+ in the cytosol. 3-oxoacyl-[acyl-carrier-protein] reductase (n-C10:0) (EC 1.1.1.100), encoded by SAIG_RS17875. MetaNetX MNXR68183.
- (R)-3-Hydroxydecanoyl-[acyl-carrier protein] => H2O + trans-Dec-2-enoyl-[acyl-carrier protein] in the cytosol. 3-hydroxyacyl-[acyl-carrier-protein] dehydratase (n-C10:0) (EC 4.2.1.59), no gene assigned. MetaNetX MNXR68167.
- H+ + NADH + trans-Dec-2-enoyl-[acyl-carrier protein] => Decanoyl-ACP (n-C10:0ACP) + NAD+ in the cytosol. enoyl-[acyl-carrier-protein] reductase (NADH) (n-C10:0) (EC 1.3.1.9), encoded by SAIG_RS14745. MetaNetX MNXR68768.
- Decanoyl-ACP (n-C10:0ACP) + H+ + Malonyl-[acyl-carrier protein] => 3-Oxododecanoyl-[acyl-carrier protein] + acyl carrier protein + CO2 in the cytosol. 3-oxoacyl-[acyl-carrier-protein] synthase (n-C12:0) (EC 2.3.1.41), encoded by SAIG_RS15935 and SAIG_RS15940. MetaNetX MNXR81381.
- 3-Oxododecanoyl-[acyl-carrier protein] + H+ + NADPH <=> (R)-3-Hydroxydodecanoyl-[acyl-carrier protein] + NADP+ in the cytosol. 3-oxoacyl-[acyl-carrier-protein] reductase (n-C12:0) (EC 1.1.1.100), encoded by SAIG_RS17875. MetaNetX MNXR68184.
- (R)-3-Hydroxydodecanoyl-[acyl-carrier protein] => H2O + trans-Dodec-2-enoyl-[acyl-carrier protein] in the cytosol. 3-hydroxyacyl-[acyl-carrier-protein] dehydratase (n-C12:0) (EC 4.2.1.59), no gene assigned. MetaNetX MNXR68168.
- H+ + NADH + trans-Dodec-2-enoyl-[acyl-carrier protein] => Dodecanoyl-ACP (n-C12:0ACP) + NAD+ in the cytosol. enoyl-[acyl-carrier-protein] reductase (NADH) (n-C12:0) (EC 1.3.1.9), encoded by SAIG_RS14745. MetaNetX MNXR68770.
- Dodecanoyl-ACP (n-C12:0ACP) + H+ + Malonyl-[acyl-carrier protein] => 3-Oxotetradecanoyl-[acyl-carrier protein] + acyl carrier protein + CO2 in the cytosol. 3-oxoacyl-[acyl-carrier-protein] synthase (n-C14:0) (EC 2.3.1.41), encoded by SAIG_RS15935 and SAIG_RS15940. MetaNetX MNXR81382.
- 3-Oxotetradecanoyl-[acyl-carrier protein] + H+ + NADPH <=> (R)-3-Hydroxytetradecanoyl-[acyl-carrier protein] + NADP+ in the cytosol. 3-oxoacyl-[acyl-carrier-protein] reductase (n-C14:0) (EC 1.1.1.100), encoded by SAIG_RS17875. MetaNetX MNXR68185.
- (R)-3-Hydroxytetradecanoyl-[acyl-carrier protein] => H2O + trans-Tetradec-2-enoyl-[acyl-carrier protein] in the cytosol. 3-hydroxyacyl-[acyl-carrier-protein] dehydratase (n-C14:0) (EC 4.2.1.59), no gene assigned. MetaNetX MNXR68170.
- H+ + NADH + trans-Tetradec-2-enoyl-[acyl-carrier protein] => Myristoyl-ACP (n-C14:0ACP) + NAD+ in the cytosol. enoyl-[acyl-carrier-protein] reductase (NADH) (n-C14:0) (EC 1.3.1.9), encoded by SAIG_RS14745. MetaNetX MNXR68773.
- H+ + Malonyl-[acyl-carrier protein] + Myristoyl-ACP (n-C14:0ACP) => 3-Oxohexadecanoyl-[acyl-carrier protein] + acyl carrier protein + CO2 in the cytosol. 3-oxoacyl-[acyl-carrier-protein] synthase (n-C16:0) (EC 2.3.1.41), encoded by SAIG_RS15935 and SAIG_RS15940. MetaNetX MNXR81383.
- 3-Oxohexadecanoyl-[acyl-carrier protein] + H+ + NADPH <=> R-3-hydroxypalmitoyl-[acyl-carrier protein] + NADP+ in the cytosol. 3-oxoacyl-[acyl-carrier-protein] reductase (n-C16:0) (EC 1.1.1.100), encoded by SAIG_RS17875. MetaNetX MNXR68186.
- R-3-hydroxypalmitoyl-[acyl-carrier protein] => H2O + trans-Hexadec-2-enoyl-[acyl-carrier protein] in the cytosol. 3-hydroxyacyl-[acyl-carrier-protein] dehydratase (n-C16:0) (EC 4.2.1.59), no gene assigned. MetaNetX MNXR68172.
- H+ + NADH + trans-Hexadec-2-enoyl-[acyl-carrier protein] => NAD+ + Palmitoyl-ACP (n-C16:0ACP) in the cytosol. enoyl-[acyl-carrier-protein] reductase (NADH) (n-C16:0) (EC 1.3.1.9), encoded by SAIG_RS14745. MetaNetX MNXR74372.
- H+ + Malonyl-[acyl-carrier protein] + Palmitoyl-ACP (n-C16:0ACP) => 3-Oxooctadecanoyl-[acyl-carrier protein] + acyl carrier protein + CO2 in the cytosol. 3-oxoacyl-[acyl-carrier-protein] synthase (n-C18:0) (EC 2.3.1.41), encoded by SAIG_RS15935 and SAIG_RS15940. MetaNetX MNXR79893.
- 3-Oxooctadecanoyl-[acyl-carrier protein] + H+ + NADPH <=> (R)-3-Hydroxyoctadecanoyl-[acyl-carrier protein] + NADP+ in the cytosol. 3-oxoacyl-[acyl-carrier-protein] reductase (n-C18:0) (EC 1.1.1.100), encoded by SAIG_RS17875. MetaNetX MNXR27735.
- (R)-3-Hydroxyoctadecanoyl-[acyl-carrier protein] => H2O + trans-octadec-2-enoyl-[acyl-carrier protein] in the cytosol. 3-hydroxyacyl-[acyl-carrier-protein] dehydratase (n-C18:0) (EC 4.2.1.59), no gene assigned. MetaNetX MNXR27736.
- H+ + NADH + trans-octadec-2-enoyl-[acyl-carrier protein] => NAD+ + Octadecanoyl-ACP (n-C18:0ACP) in the cytosol. enoyl-[acyl-carrier-protein] reductase (NADH) (n-C18:0) (EC 1.3.1.9), encoded by SAIG_RS14745. MetaNetX MNXR27738.

Genes: SAIG_RS17875, SAIG_RS15935, SAIG_RS15940, SAIG_RS15100, SAIG_RS13080, SAIG_RS14745, SAIG_RS15380, SAIG_RS15120, SAIG_RS11580, SAIG_RS15390, SAIG_RS12770